A KEGG organism pathway
Organism: Xanthomonas campestris pv. campestris B100 (Prokaryotes > Bacteria > other Gammaproteobacteria > Xanthomonas) (part 3 of 9)
Derived from the reference map by orthology, which does not show that the pathway is active here.

[Reaction sequence 17]
3. 5-Aminolevulinate <=> Porphobilinogen. Reaction R00036 (xcc-b100_4145), as in step 4 of reaction sequence 11.
4. Porphobilinogen <=> Hydroxymethylbilane. Reaction R00084 (hemC), as in step 5 of reaction sequence 11.
5. Hydroxymethylbilane <=> Uroporphyrinogen III. Reaction R03165 (hemD), as in step 6 of reaction sequence 11.
6. Uroporphyrinogen III <=> Precorrin 2. 2 S-Adenosyl-L-methionine + Uroporphyrinogen III <=> 2 S-Adenosyl-L-homocysteine + Precorrin 2 (R03194, EC 2.1.1.107). Catalysed by uroporphyrin-III C-methyltransferase / precorrin-2 dehydrogenase / sirohydrochlorin ferrochelatase: cysG (xcc-b100_0995); uroporphyrin-III C-methyltransferase: xcc-b100_2310; uroporphyrin-III C-methyltransferase: xcc-b100_0218.
7. Precorrin 2 <=> Sirohydrochlorin. Precorrin 2 + NAD+ <=> Sirohydrochlorin + NADH + H+ (R03947, EC 1.3.1.76). Catalysed by uroporphyrin-III C-methyltransferase / precorrin-2 dehydrogenase / sirohydrochlorin ferrochelatase: cysG; precorrin-2 dehydrogenase: xcc-b100_2303.
8. Sirohydrochlorin <=> Siroheme. Siroheme + 2 H+ <=> Fe2+ + Sirohydrochlorin (R02864, EC 4.99.1.4). Catalysed by uroporphyrin-III C-methyltransferase / precorrin-2 dehydrogenase / sirohydrochlorin ferrochelatase: cysG.

[Reaction sequence 18]
1. L-Glutamate <=> N-Acetyl-L-glutamate. Acetyl-CoA + L-Glutamate <=> CoA + N-Acetyl-L-glutamate (R00259, EC 2.3.1.1). Catalysed by bifunctional N-acetylglutamate synthase/kinase: xcc-b100_1934.
2. N-Acetyl-L-glutamate <=> N-Acetyl-L-glutamate 5-phosphate. ATP + N-Acetyl-L-glutamate <=> ADP + N-Acetyl-L-glutamate 5-phosphate (R02649, EC 2.7.2.8). Catalysed by bifunctional N-acetylglutamate synthase/kinase: xcc-b100_1934.
3. N-Acetyl-L-glutamate 5-phosphate <=> N-Acetyl-L-glutamate 5-semialdehyde. N-Acetyl-L-glutamate 5-semialdehyde + Orthophosphate + NADP+ <=> N-Acetyl-L-glutamate 5-phosphate + NADPH + H+ (R03443, EC 1.2.1.38). Catalysed by N-acetyl-gamma-glutamyl-phosphate reductase: xcc-b100_1936.
4. N-Acetyl-L-glutamate 5-semialdehyde <=> N-Acetylornithine. N-Acetylornithine + 2-Oxoglutarate <=> N-Acetyl-L-glutamate 5-semialdehyde + L-Glutamate (R02283, EC 2.6.1.11). Catalysed by acetylornithine/N-succinyldiaminopimelate aminotransferase: argM.
5. N-Acetylornithine + Carbamoyl phosphate <=> N-Acetyl-L-citrulline. Carbamoyl phosphate + N-Acetylornithine <=> Orthophosphate + N-Acetyl-L-citrulline (R07245, EC 2.1.3.9). Catalysed by N-acetylornithine carbamoyltransferase: xcc-b100_1930.
6. N-Acetyl-L-citrulline <=> L-Citrulline. N-Acetyl-L-citrulline + H2O <=> Acetate + L-Citrulline (R09107, EC 3.5.1.16). Catalysed by acetylornithine deacetylase: xcc-b100_1933.
7. L-Citrulline + L-Aspartate <=> N-(L-Arginino)succinate. ATP + L-Citrulline + L-Aspartate <=> AMP + Diphosphate + N-(L-Arginino)succinate (R01954, EC 6.3.4.5). Catalysed by argininosuccinate synthase: xcc-b100_1932.
8. N-(L-Arginino)succinate <=> L-Arginine + Fumarate. N-(L-Arginino)succinate <=> Fumarate + L-Arginine (R01086, EC 4.3.2.1). Catalysed by argininosuccinate lyase: xcc-b100_1937.

[Reaction sequence 19]
1. GTP <=> Formamidopyrimidine nucleoside triphosphate. Reaction R00428 (xcc-b100_4380, xcc-b100_2498), as in step 1 of reaction sequence 4.
2. Formamidopyrimidine nucleoside triphosphate <=> 2,5-Diaminopyrimidine nucleoside triphosphate. Reaction R05046 (xcc-b100_4380, xcc-b100_2498), as in step 2 of reaction sequence 4.
3. 2,5-Diaminopyrimidine nucleoside triphosphate <=> 2,5-Diamino-6-(5'-triphosphoryl-3',4'-trihydroxy-2'-oxopentyl)-amino-4-oxopyrimidine. Reaction R05048 (xcc-b100_4380, xcc-b100_2498), as in step 3 of reaction sequence 4.
4. 2,5-Diamino-6-(5'-triphosphoryl-3',4'-trihydroxy-2'-oxopentyl)-amino-4-oxopyrimidine <=> 7,8-Dihydroneopterin 3'-triphosphate. Reaction R04639 (xcc-b100_4380, xcc-b100_2498), as in step 4 of reaction sequence 4.
5. 7,8-Dihydroneopterin 3'-triphosphate <=> 6-Carboxy-5,6,7,8-tetrahydropterin. 7,8-Dihydroneopterin 3'-triphosphate + H2O <=> 6-Carboxy-5,6,7,8-tetrahydropterin + Acetaldehyde + Triphosphate (R09959, EC 4.1.2.50). Catalysed by 6-pyruvoyltetrahydropterin/6-carboxytetrahydropterin synthase: xcc-b100_3761.
6. 6-Carboxy-5,6,7,8-tetrahydropterin <=> 7-Carboxy-7-carbaguanine. 6-Carboxy-5,6,7,8-tetrahydropterin <=> 7-Carboxy-7-carbaguanine + Ammonia (R10002, EC 4.3.99.3). Catalysed by 7-carboxy-7-deazaguanine synthase: xcc-b100_1182.
7. 7-Carboxy-7-carbaguanine <=> 7-Cyano-7-carbaguanine. 2 ATP + Ammonia + 7-Carboxy-7-carbaguanine <=> 2 AMP + 2 Diphosphate + 7-Cyano-7-carbaguanine (R09978, EC 6.3.4.20). Catalysed by 7-cyano-7-deazaguanine synthase: xcc-b100_1183.
8. 7-Cyano-7-carbaguanine <=> 7-Aminomethyl-7-carbaguanine. 7-Aminomethyl-7-carbaguanine + 2 NADP+ <=> 7-Cyano-7-carbaguanine + 2 NADPH + 2 H+ (R07605, EC 1.7.1.13). Catalysed by 7-cyano-7-deazaguanine reductase: xcc-b100_3968.

[Reaction sequence 20]
1. Oxaloacetate + Propanoyl-CoA <=> 2-Methylcitrate. 2-Methylcitrate + CoA <=> Propanoyl-CoA + Oxaloacetate + H2O (R00931, EC 2.3.3.5). Catalysed by 2-methylcitrate synthase: prpC.
2. 2-Methylcitrate <=> 2-Methyl-trans-aconitate. 2-Methylcitrate <=> 2-Methyl-trans-aconitate + H2O (R11263, EC 4.2.1.117). Catalysed by 2-methylcitrate dehydratase (2-methyl-trans-aconitate forming): acnD (xcc-b100_3312).
3. 2-Methyl-trans-aconitate <=> (Z)-But-2-ene-1,2,3-tricarboxylate (R11264, EC 5.3.3.-). Catalysed by 2-methylaconitate isomerase: prpF (xcc-b100_3309).
4. (Z)-But-2-ene-1,2,3-tricarboxylate <=> (2S,3R)-3-Hydroxybutane-1,2,3-tricarboxylate. (2S,3R)-3-Hydroxybutane-1,2,3-tricarboxylate <=> (Z)-But-2-ene-1,2,3-tricarboxylate + H2O (R04425, EC 4.2.1.99). Catalysed by aconitate hydratase 2 / 2-methylisocitrate dehydratase: acnB; aconitate hydratase A / 2-methylisocitrate dehydratase: rpfA.
5. (2S,3R)-3-Hydroxybutane-1,2,3-tricarboxylate <=> Succinate. (2S,3R)-3-Hydroxybutane-1,2,3-tricarboxylate <=> Pyruvate + Succinate (R00409, EC 4.1.3.30). Catalysed by isocitrate/methylisocitrate lyase: aceA (xcc-b100_0260); methylisocitrate lyase: prpB (xcc-b100_3314).
6. Succinate <=> Fumarate. Reaction R02164 (sdhA, sdhB, sdhC, sdhD), as in step 8 of reaction sequence 3.
7. Fumarate <=> (S)-Malate. Reaction R01082 (fumB, fumC), as in step 9 of reaction sequence 3.
8. (S)-Malate <=> Oxaloacetate. Reaction R00342 (mdh), as in step 10 of reaction sequence 3.

[Reaction sequence 21]
1. Phosphoenolpyruvate + D-Erythrose 4-phosphate <=> 2-Dehydro-3-deoxy-D-arabino-heptonate 7-phosphate. Phosphoenolpyruvate + D-Erythrose 4-phosphate + H2O <=> 2-Dehydro-3-deoxy-D-arabino-heptonate 7-phosphate + Orthophosphate (R01826, EC 2.5.1.54). Catalysed by 3-deoxy-7-phosphoheptulonate synthase: aroG (xcc-b100_0564), xcc-b100_3432.
2. 2-Dehydro-3-deoxy-D-arabino-heptonate 7-phosphate <=> 3-Dehydroquinate. 2-Dehydro-3-deoxy-D-arabino-heptonate 7-phosphate <=> 3-Dehydroquinate + Orthophosphate (R03083, EC 4.2.3.4). Catalysed by 3-dehydroquinate synthase: xcc-b100_1314.
3. 3-Dehydroquinate <=> 3-Dehydroshikimate. 3-Dehydroquinate <=> 3-Dehydroshikimate + H2O (R03084, EC 4.2.1.10). Catalysed by 3-dehydroquinate dehydratase I: xcc-b100_4284; 3-dehydroquinate dehydratase II: aroQ (xcc-b100_0548).
4. 3-Dehydroshikimate <=> Shikimate. Shikimate + NADP+ <=> 3-Dehydroshikimate + NADPH + H+ (R02413, EC 1.1.1.25). Catalysed by shikimate dehydrogenase: xcc-b100_4141.
5. Shikimate <=> Shikimate 3-phosphate. ATP + Shikimate <=> ADP + Shikimate 3-phosphate (R02412, EC 2.7.1.71). Catalysed by shikimate kinase: xcc-b100_1315.
6. Shikimate 3-phosphate <=> 5-O-(1-Carboxyvinyl)-3-phosphoshikimate. Phosphoenolpyruvate + Shikimate 3-phosphate <=> Orthophosphate + 5-O-(1-Carboxyvinyl)-3-phosphoshikimate (R03460, EC 2.5.1.19). Catalysed by 3-phosphoshikimate 1-carboxyvinyltransferase: xcc-b100_2669.
7. 5-O-(1-Carboxyvinyl)-3-phosphoshikimate <=> Chorismate. 5-O-(1-Carboxyvinyl)-3-phosphoshikimate <=> Chorismate + Orthophosphate (R01714, EC 4.2.3.5). Catalysed by chorismate synthase: xcc-b100_1611.

[Reaction sequence 22]
1. D-Fructose 6-phosphate <=> D-Glucosamine 6-phosphate. L-Glutamine + D-Fructose 6-phosphate <=> L-Glutamate + D-Glucosamine 6-phosphate (R00768, EC 2.6.1.16). Catalysed by glutamine---fructose-6-phosphate transaminase (isomerizing): glmS1 (xcc-b100_0786), glmS2 (xcc-b100_3781).
2. D-Glucosamine 6-phosphate <=> alpha-D-Glucosamine 1-phosphate. alpha-D-Glucosamine 1-phosphate <=> D-Glucosamine 6-phosphate (R02060, EC 5.4.2.10). Catalysed by phosphoglucosamine mutase: glmM (xcc-b100_1623).
3. alpha-D-Glucosamine 1-phosphate <=> N-Acetyl-alpha-D-glucosamine 1-phosphate. Acetyl-CoA + alpha-D-Glucosamine 1-phosphate <=> CoA + N-Acetyl-alpha-D-glucosamine 1-phosphate (R05332, EC 2.3.1.157). Catalysed by bifunctional UDP-N-acetylglucosamine pyrophosphorylase / glucosamine-1-phosphate N-acetyltransferase: glmU (xcc-b100_3790).
4. N-Acetyl-alpha-D-glucosamine 1-phosphate <=> UDP-N-acetyl-alpha-D-glucosamine. UTP + N-Acetyl-alpha-D-glucosamine 1-phosphate <=> Diphosphate + UDP-N-acetyl-alpha-D-glucosamine (R00416, EC 2.7.7.23). Catalysed by bifunctional UDP-N-acetylglucosamine pyrophosphorylase / glucosamine-1-phosphate N-acetyltransferase: glmU.
5. UDP-N-acetyl-alpha-D-glucosamine <=> UDP-N-acetyl-3-(1-carboxyvinyl)-D-glucosamine. Phosphoenolpyruvate + UDP-N-acetyl-alpha-D-glucosamine <=> UDP-N-acetyl-3-(1-carboxyvinyl)-D-glucosamine + Orthophosphate (R00660, EC 2.5.1.7). Catalysed by UDP-N-acetylglucosamine 1-carboxyvinyltransferase: murA (xcc-b100_1365).
6. UDP-N-acetyl-3-(1-carboxyvinyl)-D-glucosamine <=> UDP-N-acetylmuramate. UDP-N-acetylmuramate + NAD+ <=> UDP-N-acetyl-3-(1-carboxyvinyl)-D-glucosamine + NADH + H+ (R03191, EC 1.3.1.98). Catalysed by UDP-N-acetylmuramate dehydrogenase: murB (xcc-b100_2478). Alternatively: UDP-N-acetylmuramate + NADP+ <=> UDP-N-acetyl-3-(1-carboxyvinyl)-D-glucosamine + NADPH + H+ (R03192, EC 1.3.1.98). Catalysed by UDP-N-acetylmuramate dehydrogenase: murB.

[Reaction sequence 23]
1. Chorismate <=> Anthranilate. Chorismate + Ammonia <=> Anthranilate + Pyruvate + H2O (R00985, EC 4.1.3.27). Catalysed by anthranilate synthase component I: trpE (xcc-b100_0494); anthranilate synthase component II: trpG (xcc-b100_0497). Alternatively: Chorismate + L-Glutamine <=> Anthranilate + Pyruvate + L-Glutamate (R00986, EC 4.1.3.27). Catalysed by anthranilate synthase component I: trpE; anthranilate synthase component II: trpG.
2. Anthranilate <=> N-(5-Phospho-D-ribosyl)anthranilate. N-(5-Phospho-D-ribosyl)anthranilate + Diphosphate <=> Anthranilate + 5-Phospho-alpha-D-ribose 1-diphosphate (R01073, EC 2.4.2.18). Catalysed by anthranilate phosphoribosyltransferase: trpD (xcc-b100_0499).
3. N-(5-Phospho-D-ribosyl)anthranilate <=> 1-(2-Carboxyphenylamino)-1-deoxy-D-ribulose 5-phosphate (R03509, EC 5.3.1.24). Catalysed by phosphoribosylanthranilate isomerase: xcc-b100_1617.
4. 1-(2-Carboxyphenylamino)-1-deoxy-D-ribulose 5-phosphate <=> Indoleglycerol phosphate. 1-(2-Carboxyphenylamino)-1-deoxy-D-ribulose 5-phosphate <=> Indoleglycerol phosphate + CO2 + H2O (R03508, EC 4.1.1.48). Catalysed by indole-3-glycerol phosphate synthase: xcc-b100_0500.
5. Indoleglycerol phosphate <=> L-Tryptophan. L-Serine + Indoleglycerol phosphate <=> L-Tryptophan + D-Glyceraldehyde 3-phosphate + H2O (R02722, EC 4.2.1.20). Catalysed by tryptophan synthase alpha chain: xcc-b100_1621; tryptophan synthase beta chain: xcc-b100_1619.

[Reaction sequence 24]
1. Acetyl-CoA + Oxaloacetate <=> Citrate. Reaction R00351 (gltA, prpC), as in step 1 of reaction sequence 3.
2. Citrate <=> cis-Aconitate. Reaction R01325 (rpfA, acnB), as in step 2 of reaction sequence 3.
3. cis-Aconitate <=> Isocitrate. Reaction R01900 (rpfA, acnB), as in step 2 of reaction sequence 3.
4. Isocitrate <=> Glyoxylate. Isocitrate <=> Succinate + Glyoxylate (R00479, EC 4.1.3.1). Catalysed by isocitrate/methylisocitrate lyase: aceA.
5. Acetyl-CoA + Glyoxylate <=> (S)-Malate. (S)-Malate + CoA <=> Acetyl-CoA + H2O + Glyoxylate (R00472, EC 2.3.3.9). Catalysed by malate synthase: aceB (xcc-b100_0259).
6. (S)-Malate <=> Oxaloacetate. Reaction R00342 (mdh), as in step 10 of reaction sequence 3.

[Reaction sequence 25]
1. L-Aspartate <=> 4-Phospho-L-aspartate. Reaction R00480 (thrA, xcc-b100_1420), as in step 1 of reaction sequence 10.
2. 4-Phospho-L-aspartate <=> L-Aspartate 4-semialdehyde. Reaction R02291 (xcc-b100_1613), as in step 2 of reaction sequence 10.
3. L-Aspartate 4-semialdehyde <=> L-Homoserine. L-Homoserine + NAD+ <=> L-Aspartate 4-semialdehyde + NADH + H+ (R01773, EC 1.1.1.3). Catalysed by homoserine dehydrogenase: xcc-b100_1299; bifunctional aspartokinase / homoserine dehydrogenase 1: thrA. Alternatively: L-Homoserine + NADP+ <=> L-Aspartate 4-semialdehyde + NADPH + H+ (R01775, EC 1.1.1.3). Catalysed by homoserine dehydrogenase: xcc-b100_1299; bifunctional aspartokinase / homoserine dehydrogenase 1: thrA.
4. L-Homoserine <=> O-Phospho-L-homoserine. ATP + L-Homoserine <=> ADP + O-Phospho-L-homoserine (R01771, EC 2.7.1.39). Catalysed by homoserine kinase: xcc-b100_2088.
5. O-Phospho-L-homoserine <=> L-Threonine. O-Phospho-L-homoserine + H2O <=> L-Threonine + Orthophosphate (R01466, EC 4.2.3.1). Catalysed by threonine synthase: xcc-b100_2090.

[Reaction sequence 26]
1. UDP <=> dUDP. Reaction R02018 (xcc-b100_4178, xcc-b100_4177), as in step 7 of reaction sequence 16.
2. dUDP <=> dUTP. Reaction R02331 (xcc-b100_2280), as in step 8 of reaction sequence 16.
3. dUTP <=> dUMP. dUTP + H2O <=> dUMP + Diphosphate (R02100, EC 3.6.1.23). Catalysed by dUTP diphosphatase: xcc-b100_4042.
4. dUMP <=> dTMP. dUMP + 5,10-Methylenetetrahydrofolate <=> Dihydrofolate + dTMP (R02101, EC 2.1.1.45). Catalysed by thymidylate synthase: xcc-b100_3564.
5. dTMP <=> dTDP. ATP + dTMP <=> ADP + dTDP (R02094, EC 2.7.4.9). Catalysed by dTMP kinase: xcc-b100_4118.
6. dTDP <=> dTTP. ATP + dTDP <=> ADP + dTTP (R02093, EC 2.7.4.6). Catalysed by nucleoside-diphosphate kinase: xcc-b100_2280.

[Reaction sequence 27 (genes listed for only part of it)]
1. AMP <=> IMP. Reaction R00181. No gene is listed for this step.
2. IMP <=> Inosine. IMP + H2O <=> Inosine + Orthophosphate (R01126, EC 3.1.3.5). Catalysed by 5'-nucleotidase: xcc-b100_2713; 5'/3'-nucleotidase: xcc-b100_2553.
3. From the substrate of step 1: AMP <=> Adenosine. AMP + H2O <=> Adenosine + Orthophosphate (R00183, EC 3.1.3.5). Catalysed by 5'-nucleotidase: xcc-b100_2713; 5'/3'-nucleotidase: xcc-b100_2553.
4. Adenosine <=> Inosine. Adenosine + H2O <=> Inosine + Ammonia (R01560, EC 3.5.4.4). Catalysed by adenosine deaminase: add (xcc-b100_0319); purine-nucleoside/S-methyl-5'-thioadenosine phosphorylase / adenosine deaminase: xcc-b100_1104.
5. Inosine <=> Hypoxanthine. Inosine + Orthophosphate <=> Hypoxanthine + alpha-D-Ribose 1-phosphate (R01863, EC 2.4.2.1). Catalysed by purine-nucleoside/S-methyl-5'-thioadenosine phosphorylase / adenosine deaminase: xcc-b100_1104.
6. Hypoxanthine <=> Xanthine. Hypoxanthine + NAD+ + H2O <=> Xanthine + NADH + H+ (R01768, EC 1.17.1.4). Catalysed by xanthine dehydrogenase YagR molybdenum-binding subunit: xcc-b100_1436, xcc-b100_3254, xcc-b100_3896; xanthine dehydrogenase YagS FAD-binding subunit: xcc-b100_1435, xcc-b100_3253; xanthine dehydrogenase YagT iron-sulfur-binding subunit: xcc-b100_1434, xcc-b100_3252.
7. Xanthine <=> Urate. Xanthine + NAD+ + H2O <=> Urate + NADH + H+ (R02103, EC 1.17.1.4). Catalysed by xanthine dehydrogenase YagR molybdenum-binding subunit: xcc-b100_1436, xcc-b100_3254, xcc-b100_3896; xanthine dehydrogenase YagS FAD-binding subunit: xcc-b100_1435, xcc-b100_3253; xanthine dehydrogenase YagT iron-sulfur-binding subunit: xcc-b100_1434, xcc-b100_3252.

[Reaction sequence 28]
1. IMP <=> Xanthosine 5'-phosphate. IMP + NAD+ + H2O <=> Xanthosine 5'-phosphate + NADH + H+ (R01130, EC 1.1.1.205). Catalysed by IMP dehydrogenase: xcc-b100_1996.
2. Xanthosine 5'-phosphate <=> GMP. ATP + Xanthosine 5'-phosphate + Ammonia <=> AMP + Diphosphate + GMP (R01230, EC 6.3.5.2). Catalysed by GMP synthase (glutamine-hydrolysing): guaA1 (xcc-b100_1998), guaA2 (xcc-b100_4293). Alternatively: ATP + Xanthosine 5'-phosphate + L-Glutamine + H2O <=> AMP + Diphosphate + GMP + L-Glutamate (R01231, EC 6.3.5.2). Catalysed by GMP synthase (glutamine-hydrolysing): guaA1, guaA2.
3. GMP <=> GDP. ATP + GMP <=> ADP + GDP (R00332, EC 2.7.4.8). Catalysed by guanylate kinase: gmk (xcc-b100_0935).
4. GDP <=> GTP. ATP + GDP <=> ADP + GTP (R00330, EC 2.7.4.6). Catalysed by nucleoside-diphosphate kinase: xcc-b100_2280.

[Reaction sequence 29]
1. UMP <=> UDP. ATP + UMP <=> ADP + UDP (R00158, EC 2.7.4.22). Catalysed by uridylate kinase: xcc-b100_2925.
2. UDP <=> UTP. ATP + UDP <=> ADP + UTP (R00156, EC 2.7.4.6). Catalysed by nucleoside-diphosphate kinase: xcc-b100_2280.
3. UTP <=> CTP. ATP + UTP + Ammonia <=> ADP + Orthophosphate + CTP (R00571, EC 6.3.4.2). Catalysed by CTP synthase: pyrG (xcc-b100_2562). Alternatively: ATP + UTP + L-Glutamine + H2O <=> ADP + Orthophosphate + CTP + L-Glutamate (R00573, EC 6.3.4.2). Catalysed by CTP synthase: pyrG.
4. CTP <=> CDP. ATP + CDP <=> ADP + CTP (R00570, EC 2.7.4.6). Catalysed by nucleoside-diphosphate kinase: xcc-b100_2280.

[Reaction sequence 30]
1. D-Glucuronate <=> D-Fructuronate (R01482, EC 5.3.1.12). Catalysed by glucuronate isomerase: uxaC (xcc-b100_4329).
2. D-Fructuronate <=> D-Mannonate. D-Mannonate + NAD+ <=> D-Fructuronate + NADH + H+ (R02454, EC 1.1.1.57). Catalysed by fructuronate reductase: uxuB (xcc-b100_4312).
3. D-Mannonate <=> 2-Dehydro-3-deoxy-D-gluconate. D-Mannonate <=> 2-Dehydro-3-deoxy-D-gluconate + H2O (R05606, EC 4.2.1.8). Catalysed by mannonate dehydratase: rspA (xcc-b100_4309).
4. 2-Dehydro-3-deoxy-D-gluconate <=> 2-Dehydro-3-deoxy-6-phospho-D-gluconate. ATP + 2-Dehydro-3-deoxy-D-gluconate <=> ADP + 2-Dehydro-3-deoxy-6-phospho-D-gluconate (R01541, EC 2.7.1.45). Catalysed by 2-dehydro-3-deoxygluconokinase: kdgK (xcc-b100_0127).
5. 2-Dehydro-3-deoxy-6-phospho-D-gluconate <=> Pyruvate + D-Glyceraldehyde 3-phosphate. 2-Dehydro-3-deoxy-6-phospho-D-gluconate <=> D-Glyceraldehyde 3-phosphate + Pyruvate (R05605, EC 4.1.2.14). Catalysed by 2-dehydro-3-deoxyphosphogluconate aldolase / (4S)-4-hydroxy-2-oxoglutarate aldolase: eda (xcc-b100_2038).

[Reaction sequence 31]
1. L-Tyrosine <=> 3-(4-Hydroxyphenyl)pyruvate. L-Tyrosine + 2-Oxoglutarate <=> 3-(4-Hydroxyphenyl)pyruvate + L-Glutamate (R00734, EC 2.6.1.57, 2.6.1.9). Catalysed by histidinol-phosphate aminotransferase: hisC2, hisC1, hisC3; aromatic-amino-acid transaminase: aat.
2. 3-(4-Hydroxyphenyl)pyruvate <=> Homogentisate. 3-(4-Hydroxyphenyl)pyruvate + Oxygen <=> Homogentisate + CO2 (R02521, EC 1.13.11.27). Catalysed by 4-hydroxyphenylpyruvate dioxygenase: hpd (xcc-b100_0470).
3. Homogentisate <=> 4-Maleylacetoacetate. Homogentisate + Oxygen <=> 4-Maleylacetoacetate (R02519, EC 1.13.11.5). Catalysed by homogentisate 1,2-dioxygenase: hmgA (xcc-b100_0472).
4. 4-Maleylacetoacetate <=> 4-Fumarylacetoacetate (R03181, EC 5.2.1.2). Catalysed by maleylacetoacetate isomerase: xcc-b100_3758.
5. 4-Fumarylacetoacetate <=> Acetoacetate + Fumarate. Acetoacetate + Fumarate <=> 4-Fumarylacetoacetate + H2O (R01364, EC 3.7.1.2). Catalysed by fumarylacetoacetate (FAA) hydrolase: xcc-b100_3759.

[Reaction sequence 32]
1. L-Histidine <=> Urocanate. L-Histidine <=> Urocanate + Ammonia (R01168, EC 4.3.1.3). Catalysed by histidine ammonia-lyase: xcc-b100_2681.
2. Urocanate <=> 4-Imidazolone-5-propanoate. 4-Imidazolone-5-propanoate <=> Urocanate + H2O (R02914, EC 4.2.1.49). Catalysed by urocanate hydratase: xcc-b100_2683.
3. 4-Imidazolone-5-propanoate <=> N-Formimino-L-glutamate. 4-Imidazolone-5-propanoate + H2O <=> N-Formimino-L-glutamate (R02288, EC 3.5.2.7). Catalysed by imidazolonepropionase: xcc-b100_2680.
4. N-Formimino-L-glutamate <=> N-Formyl-L-glutamate. N-Formimino-L-glutamate + H2O <=> N-Formyl-L-glutamate + Ammonia (R02286, EC 3.5.3.13). Catalysed by formimidoylglutamate deiminase: xcc-b100_2679.
5. N-Formyl-L-glutamate <=> L-Glutamate. N-Formyl-L-glutamate + H2O <=> Formate + L-Glutamate (R00525, EC 3.5.1.68). Catalysed by N-formylglutamate deformylase: xcc-b100_2682.

[Reaction sequence 33]
1. L-Valine <=> 3-Methyl-2-oxobutanoic acid. Reaction R01214 (xcc-b100_3500), as in step 5 of reaction sequence 7.
2. 3-Methyl-2-oxobutanoic acid <=> 2-Dehydropantoate. 5,10-Methylenetetrahydrofolate + 3-Methyl-2-oxobutanoic acid + H2O <=> Tetrahydrofolate + 2-Dehydropantoate (R01226, EC 2.1.2.11). Catalysed by 3-methyl-2-oxobutanoate hydroxymethyltransferase: xcc-b100_2495.
3. 2-Dehydropantoate <=> (R)-Pantoate. (R)-Pantoate + NADP+ <=> 2-Dehydropantoate + NADPH + H+ (R02472, EC 1.1.1.169). Catalysed by 2-dehydropantoate 2-reductase: xcc-b100_4171.
4. New starting compound: L-Aspartate <=> beta-Alanine. L-Aspartate <=> beta-Alanine + CO2 (R00489, EC 4.1.1.11). Catalysed by aspartate 1-decarboxylase: xcc-b100_2493.
5. (R)-Pantoate + beta-Alanine <=> Pantothenate. ATP + (R)-Pantoate + beta-Alanine <=> AMP + Diphosphate + Pantothenate (R02473, EC 6.3.2.1). Catalysed by pantoate--beta-alanine ligase: xcc-b100_2494.

[Reaction sequence 34]
1. Pantothenate <=> D-4'-Phosphopantothenate. ATP + Pantothenate <=> ADP + D-4'-Phosphopantothenate (R03018, EC 2.7.1.33). Catalysed by type III pantothenate kinase: xcc-b100_4123.
2. D-4'-Phosphopantothenate <=> (R)-4'-Phosphopantothenoyl-L-cysteine. CTP + D-4'-Phosphopantothenate + L-Cysteine <=> CMP + Diphosphate + (R)-4'-Phosphopantothenoyl-L-cysteine (R04231, EC 6.3.2.5). Catalysed by phosphopantothenoylcysteine decarboxylase / phosphopantothenate---cysteine ligase: xcc-b100_4043.
3. (R)-4'-Phosphopantothenoyl-L-cysteine <=> Pantetheine 4'-phosphate. (R)-4'-Phosphopantothenoyl-L-cysteine <=> Pantetheine 4'-phosphate + CO2 (R03269, EC 4.1.1.36). Catalysed by phosphopantothenoylcysteine decarboxylase / phosphopantothenate---cysteine ligase: xcc-b100_4043.
4. Pantetheine 4'-phosphate <=> Dephospho-CoA. ATP + Pantetheine 4'-phosphate <=> Diphosphate + Dephospho-CoA (R03035, EC 2.7.7.3). Catalysed by pantetheine-phosphate adenylyltransferase: xcc-b100_1781.
5. Dephospho-CoA <=> CoA. ATP + Dephospho-CoA <=> ADP + CoA (R00130, EC 2.7.1.24). Catalysed by dephospho-CoA kinase: coaE (xcc-b100_1086).

[Reaction sequence 35]
1. Pimeloyl-[acyl-carrier protein] <=> 8-Amino-7-oxononanoate. Pimeloyl-[acyl-carrier protein] + L-Alanine <=> 8-Amino-7-oxononanoate + Acyl-carrier protein + CO2 (R10124, EC 2.3.1.47). Catalysed by 8-amino-7-oxononanoate synthase: bioF (xcc-b100_0415).
2. New starting compound: Pimeloyl-CoA <=> 8-Amino-7-oxononanoate. Pimeloyl-CoA + L-Alanine <=> 8-Amino-7-oxononanoate + CoA + CO2 (R03210, EC 2.3.1.47). Catalysed by 8-amino-7-oxononanoate synthase: bioF.
3. 8-Amino-7-oxononanoate <=> 7,8-Diaminononanoate. S-Adenosyl-L-methionine + 8-Amino-7-oxononanoate <=> S-Adenosyl-4-methylthio-2-oxobutanoate + 7,8-Diaminononanoate (R03231, EC 2.6.1.62). Catalysed by adenosylmethionine---8-amino-7-oxononanoate aminotransferase: xcc-b100_1269.
4. 7,8-Diaminononanoate <=> Dethiobiotin. ATP + 7,8-Diaminononanoate + CO2 <=> ADP + Orthophosphate + Dethiobiotin (R03182, EC 6.3.3.3). Catalysed by dethiobiotin synthetase: xcc-b100_3763.
5. Dethiobiotin <=> Biotin. Dethiobiotin + Sulfur donor + 2 S-Adenosyl-L-methionine + 2 e- + 2 H+ <=> Biotin + 2 L-Methionine + 2 5'-Deoxyadenosine (R01078, EC 2.8.1.6). Catalysed by biotin synthase: bioB (xcc-b100_0416).

[Reaction sequence 36]
1. D-Galactonate <=> 2-Dehydro-3-deoxy-D-galactonate. D-Galactonate <=> 2-Dehydro-3-deoxy-D-galactonate + H2O (R03033, EC 4.2.1.6). Catalysed by galactonate dehydratase: dgoD (xcc-b100_2515).
2. 2-Dehydro-3-deoxy-D-galactonate <=> 2-Dehydro-3-deoxy-6-phospho-D-galactonate. ATP + 2-Dehydro-3-deoxy-D-galactonate <=> ADP + 2-Dehydro-3-deoxy-6-phospho-D-galactonate (R03387, EC 2.7.1.58). Catalysed by 2-dehydro-3-deoxygalactonokinase: dgoK (xcc-b100_2517).
3. 2-Dehydro-3-deoxy-6-phospho-D-galactonate <=> D-Glyceraldehyde 3-phosphate. 2-Dehydro-3-deoxy-6-phospho-D-galactonate <=> Pyruvate + D-Glyceraldehyde 3-phosphate (R01064, EC 4.1.2.21). Catalysed by 2-dehydro-3-deoxyphosphogalactonate aldolase: dgoA (xcc-b100_2514).
4. D-Glyceraldehyde 3-phosphate <=> 3-Phospho-D-glyceroyl phosphate. Reaction R01061 (gapA), as in step 6 of reaction sequence 9.
5. 3-Phospho-D-glyceroyl phosphate <=> 3-Phospho-D-glycerate. Reaction R01512 (pgk), as in step 7 of reaction sequence 9.

[Reaction sequence 37]
1. GTP <=> (8S)-3',8-Cyclo-7,8-dihydroguanosine 5'-triphosphate. GTP + S-Adenosyl-L-methionine + Reduced acceptor <=> (8S)-3',8-Cyclo-7,8-dihydroguanosine 5'-triphosphate + 5'-Deoxyadenosine + L-Methionine + Acceptor (R09394, EC 4.1.99.22). Catalysed by GTP 3',8-cyclase: xcc-b100_3364.
2. (8S)-3',8-Cyclo-7,8-dihydroguanosine 5'-triphosphate <=> Precursor Z. (8S)-3',8-Cyclo-7,8-dihydroguanosine 5'-triphosphate + H2O <=> Precursor Z + Diphosphate (R11372, EC 4.6.1.17). Catalysed by cyclic pyranopterin monophosphate synthase: xcc-b100_3362.
3. Precursor Z <=> Molybdopterin. Precursor Z + 2 Thiocarboxy-[sulfur-carrier protein] <=> Molybdopterin + 2 Sulfur-carrier protein (R09395, EC 2.8.1.12). Catalysed by molybdopterin synthase catalytic subunit: xcc-b100_3360.
4. Molybdopterin <=> Adenylated molybdopterin. ATP + Molybdopterin <=> Diphosphate + Adenylated molybdopterin (R09726, EC 2.7.7.75). Catalysed by molybdopterin adenylyltransferase: xcc-b100_3484.
5. Adenylated molybdopterin <=> Molybdoenzyme molybdenum cofactor. Adenylated molybdopterin + Molybdate <=> Molybdoenzyme molybdenum cofactor + AMP + H2O (R09735, EC 2.10.1.1). Catalysed by molybdopterin molybdotransferase: xcc-b100_2288, xcc-b100_2300.

[Reaction sequence 38]
1. L-Methionine <=> S-Adenosyl-L-methionine. Reaction R00177 (xcc-b100_3592), as in step 1 of reaction sequence 14.
2. S-Adenosyl-L-methionine <=> S-Adenosyl-L-homocysteine. S-Adenosyl-L-methionine + DNA cytosine <=> S-Adenosyl-L-homocysteine + 5-Methylcytosine in DNA (R04858, EC 2.1.1.37). Catalysed by DNA (cytosine-5)-methyltransferase 1: xcc-b100_2413.
3. S-Adenosyl-L-homocysteine <=> L-Homocysteine. S-Adenosyl-L-homocysteine + H2O <=> Adenosine + L-Homocysteine (R00192, EC 3.13.2.1). Catalysed by adenosylhomocysteinase: xcc-b100_3602.
4. L-Serine + L-Homocysteine <=> L-Cystathionine. L-Serine + L-Homocysteine <=> L-Cystathionine + H2O (R01290, EC 4.2.1.22). Catalysed by cystathionine beta-synthase: xcc-b100_3753.

[Reaction sequence 39]
1. IMP <=> N6-(1,2-Dicarboxyethyl)-AMP. GTP + IMP + L-Aspartate <=> GDP + Orthophosphate + N6-(1,2-Dicarboxyethyl)-AMP (R01135, EC 6.3.4.4). Catalysed by adenylosuccinate synthase: xcc-b100_3290.
2. N6-(1,2-Dicarboxyethyl)-AMP <=> AMP. N6-(1,2-Dicarboxyethyl)-AMP <=> Fumarate + AMP (R01083, EC 4.3.2.2). Catalysed by adenylosuccinate lyase: purB.
3. AMP <=> ADP. ATP + AMP <=> 2 ADP (R00127, EC 2.7.4.3). Catalysed by adenylate kinase: adk (xcc-b100_0892).
4. ADP <=> ATP. ATP + NDP <=> ADP + Nucleoside triphosphate (R00331, EC 2.7.4.6). Catalysed by nucleoside-diphosphate kinase: xcc-b100_2280.

[Reaction sequence 40]
1. D-Ribulose 5-phosphate <=> D-Arabinose 5-phosphate. D-Arabinose 5-phosphate <=> D-Ribulose 5-phosphate (R01530, EC 5.3.1.13). Catalysed by arabinose-5-phosphate isomerase: kdsD (xcc-b100_1363).

The pathway described above: Metabolic pathways - Xanthomonas campestris pv. campestris B100
KEGG pathway xca01100
